Exchange and demand reactions in Haemophilus influenzae Rd KW20
Subsystem of Haemophilus influenzae Rd KW20 SEED model (ModelSEED/ProjectNotebooks), a genome-scale metabolic model of Haemophilus influenzae Rd KW20. It holds 89 reactions.

Boundary reactions, extracellular, both ways: (CH3)3N; L-Methionine S-oxide; Phenylpropanoate; Urea; Uridine; Thiamin; Deoxyinosine; Na+; met-L-ala-L; L-Isoleucine; L-Tyrosine; Thymidine; Deoxycytidine; Ca2+; H2O; ala-L-glu-L; D-Glucose; Deoxyuridine; gly-asp-L; (CH3)3NO; Gly-Cys; Fumarate; Myristic acid; gly-pro-L; L-Lactate; PAN; L-Methionine; Sulfate; Succinate; D-Fructose; Cytidine; Thyminose; L-Glutamate; Acetoacetate; Gly-Phe; D-Ribose; Uracil; Galactose; Ornithine; L-Valine; Gly-Tyr; Phosphate; Glycerol; L-Tryptophan; D-Methionine; Fe2+; Mn2+; Gly-Met; Mg; ala-L-Thr-L; L-Serine; ocdca; H+; Zn2+; Gly-Leu; Co2+; Xylose; Gly-Gln; Deoxyadenosine; L-Leucine; L-Proline; Ala-Leu; O2; Palmitate; Cu2+; Nicotinamide; L-Arginine; Butyrate; Molybdate; CO2; L-alanylglycine; K+; L-methionine R-oxide; Ala-His; Glycerol-3-phosphate; Spermidine; Cl-; ala-L-asp-L; Adenosine; gly-glu-L; Deoxyguanosine; Formate; gly-asn-L; fe3; Putrescine; Inosine; Cys-Gly; Ala-Gln.

Boundary reactions, cytosol, both ways: Biomass.